# Metabolic pathways - Lactobacillus johnsonii FI9785 (part 3 of 3)
KEGG pathway ljf01100
Organism: Lactobacillus johnsonii FI9785 (Prokaryotes > Bacteria > Bacilli > Lactobacillus)
Derived from the reference map by orthology, which does not show that the pathway is active here.

[Further reactions]
* Nicotinate D-ribonucleotide <=> Nicotinate. Nicotinate D-ribonucleotide + Diphosphate + ADP + Orthophosphate <=> Nicotinate + 5-Phospho-alpha-D-ribose 1-diphosphate + ATP + H2O + H+ (R01724, EC 6.3.4.21). Catalysed by nicotinate phosphoribosyltransferase: pncB (FI9785_1488), nadC (FI9785_1520).
* NAD+ <=> NADP+. ATP + NAD+ <=> ADP + NADP+ (R00104, EC 2.7.1.23). Catalysed by NAD+ kinase: ppnK (FI9785_1379).
* NAD+ <=> Nicotinamide. NAD+ + Histone N6-acetyl-L-lysine + H2O <=> Nicotinamide + Histone-L-lysine + O-Acetyl-ADP-ribose + H+ (R10633, EC 2.3.1.286). Catalysed by NAD-dependent protein deacetylase/lipoamidase: FI9785_152.
* NAD+ <=> Nicotinamide. NAD+ + Protein N6-acetyl-L-lysine + H2O <=> Nicotinamide + Protein lysine + O-Acetyl-ADP-ribose + H+ (R10634, EC 2.3.1.286). Catalysed by NAD-dependent protein deacetylase/lipoamidase: FI9785_152.
* dGDP <=> dGTP. dGTP + Pyruvate <=> dGDP + Phosphoenolpyruvate (R01858, EC 2.7.1.40). Catalysed by pyruvate kinase: pyk.
* dGDP <=> dGMP. ATP + dGMP <=> ADP + dGDP (R02090, EC 2.7.4.8). Catalysed by guanylate kinase: gmk.
* dCDP <=> dCMP. ATP + dCMP <=> ADP + dCDP (R01665, EC 2.7.4.25). Catalysed by CMP/dCMP kinase: cmk.
* L-Alanine <=> D-Alanine (R00401, EC 5.1.1.1). Catalysed by alanine racemase: alr (FI9785_335).
* Pyridoxamine phosphate <=> Pyridoxamine. ATP + Pyridoxamine <=> ADP + Pyridoxamine phosphate (R02493, EC 2.7.1.35). Catalysed by pyridoxine kinase: FI9785_700.
* D-Gluconic acid <=> 6-Phospho-D-gluconate. ATP + D-Gluconic acid <=> ADP + 6-Phospho-D-gluconate (R01737, EC 2.7.1.12). Catalysed by gluconokinase: gntK (FI9785_423).
* Thymidine <=> dTMP. ATP + Thymidine <=> ADP + dTMP (R01567, EC 2.7.1.21). Catalysed by thymidine kinase: tdk (FI9785_1279).
* Starch <=> Dextrin. Starch <=> Dextrin + Maltose (R02112, EC 3.2.1.133). Catalysed by cyclomaltodextrinase / maltogenic alpha-amylase / neopullulanase: FI9785_288.
* Cyclomaltodextrin <=> Maltodextrin. Cyclomaltodextrin + H2O <=> Maltodextrin (R03122, EC 3.2.1.54). Catalysed by cyclomaltodextrinase / maltogenic alpha-amylase / neopullulanase: FI9785_288.
* Maltodextrin <=> Maltose. Maltodextrin + H2O <=> Maltose (R11262, EC 3.2.1.133). Catalysed by cyclomaltodextrinase / maltogenic alpha-amylase / neopullulanase: FI9785_288.
* Maltose <=> D-Glucose. Maltose + H2O <=> 2 D-Glucose (R00028, EC 3.2.1.20). Catalysed by alpha-glucosidase: aglA, malL.
* Maltose <=> D-Glucose. Maltose + Orthophosphate <=> D-Glucose + beta-D-Glucose 1-phosphate (R01555, EC 2.4.1.8). Catalysed by maltose phosphorylase: FI9785_289.
* Tetrahydrobiopterin <=> 7,8-Dihydrobiopterin. Tetrahydrobiopterin + NADP+ <=> 7,8-Dihydrobiopterin + NADPH + H+ (R11765, EC 1.5.1.3). Catalysed by dihydrofolate reductase: dfrA.
* Propanoate <=> Propanoyl phosphate. ATP + Propanoate <=> ADP + Propanoyl phosphate (R01353, EC 2.7.2.1). Catalysed by acetate kinase: ackA.
* D-Galactosamine 6-phosphate <=> D-Tagatose 6-phosphate. D-Galactosamine 6-phosphate + H2O <=> D-Tagatose 6-phosphate + Ammonia (R08365, EC 3.5.99.-). Catalysed by D-galactosamine 6-phosphate deaminase/isomerase: FI9785_183.
* D-Tagatose 6-phosphate <=> D-Tagatose 1,6-bisphosphate. D-Tagatose 6-phosphate + ATP <=> D-Tagatose 1,6-bisphosphate + ADP (R03236, EC 2.7.1.11). Catalysed by 6-phosphofructokinase 1: pfk.
* D-Tagatose 1,6-bisphosphate <=> D-Glyceraldehyde 3-phosphate. D-Tagatose 1,6-bisphosphate <=> Glycerone phosphate + D-Glyceraldehyde 3-phosphate (R01069, EC 4.1.2.40). Catalysed by tagatose 1,6-diphosphate aldolase: lacD (FI9785_209).
* D-Tagatose 6-phosphate <=> D-Tagatose 1,6-bisphosphate. CTP + D-Tagatose 6-phosphate <=> CDP + D-Tagatose 1,6-bisphosphate (R03237, EC 2.7.1.11). Catalysed by 6-phosphofructokinase 1: pfk.
* D-Tagatose 6-phosphate <=> D-Tagatose 1,6-bisphosphate. UTP + D-Tagatose 6-phosphate <=> UDP + D-Tagatose 1,6-bisphosphate (R03238, EC 2.7.1.11). Catalysed by 6-phosphofructokinase 1: pfk.
* D-Tagatose 6-phosphate <=> D-Tagatose 1,6-bisphosphate. ITP + D-Tagatose 6-phosphate <=> IDP + D-Tagatose 1,6-bisphosphate (R03239, EC 2.7.1.11). Catalysed by 6-phosphofructokinase 1: pfk.
* Glycerone <=> Glycerone phosphate. Phosphoenolpyruvate + Glycerone <=> Pyruvate + Glycerone phosphate (R01012, EC 2.7.1.121). Catalysed by phosphoenolpyruvate---glycerone phosphotransferase subunit DhaM: FI9785_584.
* Putrescine <=> N-Acetylputrescine. Acetyl-CoA + Putrescine <=> CoA + N-Acetylputrescine (R01154, EC 2.3.1.57). Catalysed by diamine N-acetyltransferase: FI9785_956.
* 3,4-Dihydroxymandelaldehyde <=> 3,4-Dihydroxyphenylethyleneglycol. 3,4-Dihydroxyphenylethyleneglycol + NAD+ <=> 3,4-Dihydroxymandelaldehyde + NADH + H+ (R04880, EC 1.1.1.1). Catalysed by acetaldehyde dehydrogenase / alcohol dehydrogenase: adhE.
* 3'-Phosphoadenylyl sulfate <=> Adenylyl sulfate. 3'-Phosphoadenylyl sulfate + H2O <=> Adenylyl sulfate + Orthophosphate (R00508, EC 3.1.3.7). Catalysed by bifunctional oligoribonuclease and PAP phosphatase NrnA: FI9785_488.
* Galactitol <=> Galactitol 1-phosphate. Galactitol + Protein N(pi)-phospho-L-histidine <=> Galactitol 1-phosphate + Protein histidine (R05570, EC 2.7.1.200). Catalysed by galactitol PTS system EIIC component: FI9785_1755, FI9785_1756.
* UDP-L-arabinose <=> UDP-L-arabinofuranose (R09009, EC 5.4.99.9). Catalysed by UDP-galactopyranose mutase: glf.
* Lactose <=> Lactose 6'-phosphate. Protein N(pi)-phospho-L-histidine + Lactose <=> Protein histidine + Lactose 6'-phosphate (R04393, EC 2.7.1.207). Catalysed by lactose PTS system EIIA component: lacF (FI9785_571); lactose PTS system EIICB component: lacE (FI9785_572).
* Lactose 6'-phosphate <=> D-Galactose 6-phosphate. Lactose 6'-phosphate + H2O <=> beta-D-Glucose + D-Galactose 6-phosphate (R03256, EC 3.2.1.85). Catalysed by 6-phospho-beta-galactosidase: lacG (FI9785_573).
* D-Galactose 6-phosphate <=> D-Tagatose 6-phosphate (R03240, EC 5.3.1.26). Catalysed by galactose-6-phosphate isomerase: lacA (FI9785_563), lacB (FI9785_564).
* Raffinose <=> Sucrose. Raffinose + H2O <=> D-Galactose + Sucrose (R01103, EC 3.2.1.22). Catalysed by alpha-galactosidase: melA (FI9785_583).
* Raffinose <=> Melibiose. Raffinose + H2O <=> Melibiose + D-Fructose (R02410, EC 3.2.1.26). Catalysed by beta-fructofuranosidase: scrB.
* Melibiose <=> D-Glucose. Melibiose + H2O <=> D-Galactose + D-Glucose (R01101, EC 3.2.1.22). Catalysed by alpha-galactosidase: melA.
* Stachyose <=> D-Gal alpha 1->6D-Gal alpha 1->6D-Glucose. Stachyose + H2O <=> D-Gal alpha 1->6D-Gal alpha 1->6D-Glucose + D-Fructose (R03635, EC 3.2.1.26). Catalysed by beta-fructofuranosidase: scrB.
* D-Gal alpha 1->6D-Gal alpha 1->6D-Glucose <=> D-Galactose. D-Gal alpha 1->6D-Gal alpha 1->6D-Glucose + H2O <=> D-Galactose + Melibiose (R05549, EC 3.2.1.22). Catalysed by alpha-galactosidase: melA.
* Raffinose <=> Stachyose. Stachyose + H2O <=> Raffinose + D-Galactose (R03634, EC 3.2.1.22). Catalysed by alpha-galactosidase: melA.
* sn-Glycerol 3-phosphate <=> Glycerone phosphate. sn-Glycerol 3-phosphate + NAD+ <=> Glycerone phosphate + NADH + H+ (R00842, EC 1.1.1.94). Catalysed by glycerol-3-phosphate dehydrogenase (NAD(P)+): gpsA (FI9785_1352).
* sn-Glycerol 3-phosphate <=> Glycerone phosphate. sn-Glycerol 3-phosphate + NADP+ <=> Glycerone phosphate + NADPH + H+ (R00844, EC 1.1.1.94). Catalysed by glycerol-3-phosphate dehydrogenase (NAD(P)+): gpsA.
* sn-Glycerol 3-phosphate <=> 1-Acyl-sn-glycerol 3-phosphate. Acyl phosphate + sn-Glycerol 3-phosphate <=> 1-Acyl-sn-glycerol 3-phosphate + Orthophosphate (R12241, EC 2.3.1.275). Catalysed by acyl phosphate:glycerol-3-phosphate acyltransferase: FI9785_1015, FI9785_251.
* 1,2-Diacyl-sn-glycerol <=> Phosphatidate. ATP + 1,2-Diacyl-sn-glycerol <=> ADP + Phosphatidate (R02240, EC 2.7.1.107). Catalysed by diacylglycerol kinase (ATP): FI9785_1504.
* Diglucosyldiacylglycerol <=> Glycerophosphoglycoglycerolipid. Phosphatidylglycerol + Diglucosyldiacylglycerol <=> 1,2-Diacyl-sn-glycerol + Glycerophosphoglycoglycerolipid (R05081, EC 2.7.8.20). Catalysed by lipoteichoic acid synthase: FI9785_1288, FI9785_1550.
* 1,2-Diacyl-sn-glycerol <=> 1,2-Diacyl-3-alpha-D-glucosyl-sn-glycerol. UDP-glucose + 1,2-Diacyl-sn-glycerol <=> UDP + 1,2-Diacyl-3-alpha-D-glucosyl-sn-glycerol (R10850, EC 2.4.1.337). Catalysed by 1,2-diacylglycerol 3-alpha-glucosyltransferase: FI9785_1553.
* alpha-Kojibiosyldiacylglycerol <=> Glycerophosphoglycoglycerolipid. Phosphatidylglycerol + alpha-Kojibiosyldiacylglycerol <=> 1,2-Diacyl-sn-glycerol + Glycerophosphoglycoglycerolipid (R10849, EC 2.7.8.20). Catalysed by lipoteichoic acid synthase: FI9785_1288, FI9785_1550.
* N-Acetyl-D-glucosamine 6-phosphate <=> D-Glucosamine 6-phosphate. N-Acetyl-D-glucosamine 6-phosphate + H2O <=> D-Glucosamine 6-phosphate + Acetate (R02059, EC 3.5.1.25). Catalysed by N-acetylglucosamine-6-phosphate deacetylase: nagA (FI9785_184).
* N-Acetyl-D-glucosamine 6-phosphate <=> N-Acetyl-D-mannosamine 6-phosphate (R02087, EC 5.1.3.9). Catalysed by N-acylglucosamine-6-phosphate 2-epimerase: FI9785_1616.
* N-Acetyl-D-glucosamine 6-phosphate <=> N-Acetylmuramic acid 6-phosphate. (R)-Lactate + N-Acetyl-D-glucosamine 6-phosphate <=> N-Acetylmuramic acid 6-phosphate + H2O (R08555, EC 4.2.1.126). Catalysed by N-acetylmuramic acid 6-phosphate etherase: murQ (FI9785_1775).
* Taurocholate <=> Cholic acid. Taurocholate + H2O <=> Cholic acid + Taurine (R02797, EC 3.5.1.24). Catalysed by choloylglycine hydrolase: FI9785_1052, cbsHbeta (FI9785_118), FI9785_854.
* Glycocholate <=> Cholic acid. Glycocholate + H2O <=> Cholic acid + Glycine (R05835, EC 3.5.1.24). Catalysed by choloylglycine hydrolase: FI9785_1052, cbsHbeta, FI9785_854.
* Lactosylceramide <=> Globotriaosylceramide. H2O + Globotriaosylceramide <=> D-Galactose + Lactosylceramide (R05961, EC 3.2.1.22). Catalysed by alpha-galactosidase: melA.
* CDP-diacylglycerol <=> Phosphatidylglycerophosphate. CDP-diacylglycerol + sn-Glycerol 3-phosphate <=> CMP + Phosphatidylglycerophosphate (R01801, EC 2.7.8.5). Catalysed by CDP-diacylglycerol---glycerol-3-phosphate 3-phosphatidyltransferase: pgsA (FI9785_1365).
* Phosphatidylglycerophosphate <=> Phosphatidylglycerol. Phosphatidylglycerophosphate + H2O <=> Phosphatidylglycerol + Orthophosphate (R02029, EC 3.1.3.27). Catalysed by phosphatidylglycerophosphatase: FI9785_1432.
* Cardiolipin <=> Phosphatidylglycerol. 2 Phosphatidylglycerol <=> Cardiolipin + Glycerol (R07390, EC 2.7.8.-). Catalysed by cardiolipin synthase A/B: cls (FI9785_154), cls (FI9785_795).
* D-Glucose 6-phosphate <=> D-Fructose 6-phosphate (R00771, EC 5.3.1.9). Catalysed by glucose-6-phosphate isomerase: pgi.
* Cys-Gly <=> Glycine + L-Cysteine. Cys-Gly + H2O <=> L-Cysteine + Glycine (R00899, EC 3.4.11.2). Catalysed by aminopeptidase N: pepN (FI9785_682).
* R-S-Cysteinylglycine <=> S-Substituted L-cysteine. R-S-Cysteinylglycine + H2O <=> S-Substituted L-cysteine + Glycine (R04951, EC 3.4.11.2). Catalysed by aminopeptidase N: pepN.
* Glutathione disulfide <=> Glutathione. 2 Glutathione + NADP+ <=> Glutathione disulfide + NADPH + H+ (R00115, EC 1.8.1.7). Catalysed by glutathione reductase (NADPH): gshR (FI9785_107).
* Peptide <=> L-Proline. Peptide + H2O <=> L-Proline + Peptide (R00135, EC 3.4.11.5). Catalysed by proline iminopeptidase: pepI (FI9785_117).
* L-Asparagine <=> L-Aspartate. ATP + L-Aspartate + Ammonia <=> AMP + Diphosphate + L-Asparagine (R00483, EC 6.3.1.1). Catalysed by aspartate--ammonia ligase: asnA (FI9785_1715).
* L-Asparagine <=> L-Aspartate. L-Asparagine + H2O <=> L-Aspartate + Ammonia (R00485, EC 3.5.1.1). Catalysed by L-asparaginase: ansA (FI9785_865).
* L-Asparagine <=> L-Aspartate. ATP + L-Aspartate + L-Glutamine + H2O <=> AMP + Diphosphate + L-Asparagine + L-Glutamate (R00578, EC 6.3.5.4). Catalysed by asparagine synthase (glutamine-hydrolysing): asnB (FI9785_202).
* ITP <=> IMP. ITP + H2O <=> IMP + Diphosphate (R00720, EC 3.6.1.66). Catalysed by XTP/dITP diphosphohydrolase: FI9785_499.
* Ethanol <=> Acetaldehyde. Ethanol + NAD+ <=> Acetaldehyde + NADH + H+ (R00754, EC 1.1.1.1). Catalysed by acetaldehyde dehydrogenase / alcohol dehydrogenase: adhE.
* P1,P4-Bis(5'-uridyl) tetraphosphate <=> UTP. P1,P4-Bis(5'-uridyl) tetraphosphate + H2O <=> UTP + UMP (R00969, EC 3.6.1.17). Catalysed by bis(5'-nucleosidyl)-tetraphosphatase: FI9785_468, FI9785_756.
* D-Ribose <=> D-Ribose 5-phosphate. ATP + D-Ribose <=> ADP + D-Ribose 5-phosphate (R01051, EC 2.7.1.15). Catalysed by ribokinase: rbsK (FI9785_648).
* ADP-ribose <=> D-Ribose 5-phosphate. ADP-ribose + H2O <=> AMP + D-Ribose 5-phosphate (R01054, EC 3.6.1.13, 3.6.1.-). Catalysed by ADP-ribose diphosphatase: nudF (FI9785_1223).
* Butanal <=> Butanoyl-CoA. Butanal + CoA + NAD+ <=> Butanoyl-CoA + NADH + H+ (R01172, EC 1.2.1.10). Catalysed by acetaldehyde dehydrogenase / alcohol dehydrogenase: adhE.
* P1,P4-Bis(5'-guanosyl) tetraphosphate <=> GTP. P1,P4-Bis(5'-guanosyl) tetraphosphate + H2O <=> GTP + GMP (R01232, EC 3.6.1.17). Catalysed by bis(5'-nucleosidyl)-tetraphosphatase: FI9785_468, FI9785_756.
* Nicotinamide D-ribonucleotide <=> NAD+. ATP + Nicotinamide D-ribonucleotide <=> Diphosphate + NAD+ (R00137, EC 2.7.7.18). Catalysed by nicotinate-nucleotide adenylyltransferase: nadD.
* Deoxyuridine <=> dUMP. ATP + Deoxyuridine <=> ADP + dUMP (R02099, EC 2.7.1.21). Catalysed by thymidine kinase: tdk.
* beta-D-Fructose 6-phosphate <=> alpha-D-Glucose 6-phosphate. alpha-D-Glucose 6-phosphate <=> beta-D-Fructose 6-phosphate (R02740, EC 5.3.1.9). Catalysed by glucose-6-phosphate isomerase: pgi.
* 2-Deoxy-D-ribose 5-phosphate <=> D-Glyceraldehyde 3-phosphate. 2-Deoxy-D-ribose 5-phosphate <=> D-Glyceraldehyde 3-phosphate + Acetaldehyde (R01066, EC 4.1.2.4). Catalysed by deoxyribose-phosphate aldolase: FI9785_1448.
* 2-Deoxy-D-ribose 5-phosphate <=> Deoxyribose. 2-Deoxy-D-ribose 5-phosphate + ADP <=> Deoxyribose + ATP (R02750, EC 2.7.1.15). Catalysed by ribokinase: rbsK.
* 3-Oxoacyl-[acyl-carrier protein] <=> (3R)-3-Hydroxyacyl-[acyl-carrier protein]. (3R)-3-Hydroxyacyl-[acyl-carrier protein] + NADP+ <=> 3-Oxoacyl-[acyl-carrier protein] + NADPH + H+ (R02767, EC 1.1.1.100). Catalysed by 3-oxoacyl-[acyl-carrier protein] reductase: fabG.
* UDP-N-acetylmuramoyl-L-alanine <=> UDP-N-acetylmuramoyl-L-alanyl-D-glutamate. ATP + UDP-N-acetylmuramoyl-L-alanine + D-Glutamate <=> ADP + Orthophosphate + UDP-N-acetylmuramoyl-L-alanyl-D-glutamate (R02783, EC 6.3.2.9). Catalysed by UDP-N-acetylmuramoylalanine--D-glutamate ligase: murD (FI9785_1234).
* UDP-N-acetylmuramoyl-L-alanyl-gamma-D-glutamyl-L-lysine <=> UDPMurNAc(oyl-L-Ala-D-gamma-Glu-L-Lys-D-Ala-D-Ala). ATP + UDP-N-acetylmuramoyl-L-alanyl-gamma-D-glutamyl-L-lysine + D-Alanyl-D-alanine <=> ADP + Orthophosphate + UDPMurNAc(oyl-L-Ala-D-gamma-Glu-L-Lys-D-Ala-D-Ala) (R04573, EC 6.3.2.10). Catalysed by UDP-N-acetylmuramoyl-tripeptide--D-alanyl-D-alanine ligase: murF.
* UDPMurNAc(oyl-L-Ala-D-gamma-Glu-L-Lys-D-Ala-D-Ala) <=> MurAc(oyl-L-Ala-D-gamma-Glu-L-Lys-D-Ala-D-Ala)-diphospho-undecaprenol. UDPMurNAc(oyl-L-Ala-D-gamma-Glu-L-Lys-D-Ala-D-Ala) + di-trans,poly-cis-Undecaprenyl phosphate <=> UMP + MurAc(oyl-L-Ala-D-gamma-Glu-L-Lys-D-Ala-D-Ala)-diphospho-undecaprenol (R05629, EC 2.7.8.13). Catalysed by phospho-N-acetylmuramoyl-pentapeptide-transferase: mraY.
* MurAc(oyl-L-Ala-D-gamma-Glu-L-Lys-D-Ala-D-Ala)-diphospho-undecaprenol <=> Undecaprenyl-diphospho-N-acetylmuramoyl-(N-acetylglucosamine)-L-alanyl-gamma-D-glutamyl-L-lysyl-D-alanyl-D-alanine. MurAc(oyl-L-Ala-D-gamma-Glu-L-Lys-D-Ala-D-Ala)-diphospho-undecaprenol + UDP-N-acetyl-alpha-D-glucosamine <=> Undecaprenyl-diphospho-N-acetylmuramoyl-(N-acetylglucosamine)-L-alanyl-gamma-D-glutamyl-L-lysyl-D-alanyl-D-alanine + UDP (R05662, EC 2.4.1.227). Catalysed by UDP-N-acetylglucosamine--N-acetylmuramyl-(pentapeptide) pyrophosphoryl-undecaprenol N-acetylglucosamine transferase: murG.
* Undecaprenyl-diphospho-N-acetylmuramoyl-(N-acetylglucosamine)-L-alanyl-gamma-D-glutamyl-L-lysyl-D-alanyl-D-alanine <=> Undecaprenyl-diphospho-N-acetylmuramoyl-(N-acetylglucosamine)-L-alanyl-D-isoglutaminyl-L-lysyl-D-alanyl-D-alanine. ATP + Undecaprenyl-diphospho-N-acetylmuramoyl-(N-acetylglucosamine)-L-alanyl-gamma-D-glutamyl-L-lysyl-D-alanyl-D-alanine + Ammonia <=> ADP + Orthophosphate + Undecaprenyl-diphospho-N-acetylmuramoyl-(N-acetylglucosamine)-L-alanyl-D-isoglutaminyl-L-lysyl-D-alanyl-D-alanine (R05030, EC 6.3.5.13). Catalysed by lipid II isoglutaminyl synthase (glutamine-hydrolysing): FI9785_1712; lipid II isoglutaminyl synthase (glutamine-hydrolysing): FI9785_1280.
* P1,P4-Bis(5'-xanthosyl) tetraphosphate <=> XTP. P1,P4-Bis(5'-xanthosyl) tetraphosphate + H2O <=> XTP + Xanthosine 5'-phosphate (R02805, EC 3.6.1.17). Catalysed by bis(5'-nucleosidyl)-tetraphosphatase: FI9785_468, FI9785_756.
* XTP <=> Xanthosine 5'-phosphate. XTP + H2O <=> Xanthosine 5'-phosphate + Diphosphate (R02720, EC 3.6.1.66). Catalysed by XTP/dITP diphosphohydrolase: FI9785_499.
* Pantetheine <=> Pantetheine 4'-phosphate. ATP + Pantetheine <=> ADP + Pantetheine 4'-phosphate (R02971, EC 2.7.1.33). Catalysed by type I pantothenate kinase: coaA.
* 3-Mercaptolactate <=> Mercaptopyruvate. 3-Mercaptolactate + NAD+ <=> Mercaptopyruvate + NADH + H+ (R03104, EC 1.1.1.27). Catalysed by L-lactate dehydrogenase: hicD, ldh.
* UDP-N-acetylmuramoyl-L-alanine <=> UDP-N-acetylmuramate. ATP + UDP-N-acetylmuramate + L-Alanine <=> ADP + Orthophosphate + UDP-N-acetylmuramoyl-L-alanine (R03193, EC 6.3.2.8). Catalysed by UDP-N-acetylmuramate--alanine ligase: murC (FI9785_1451).
* 2-Carboxy-2,5-dihydro-5-oxofuran-2-acetate <=> 2-Oxo-2,3-dihydrofuran-5-acetate. 2-Carboxy-2,5-dihydro-5-oxofuran-2-acetate <=> 2-Oxo-2,3-dihydrofuran-5-acetate + CO2 (R03470, EC 4.1.1.44). Catalysed by 4-carboxymuconolactone decarboxylase: FI9785_1546.
* 2',3'-Cyclic AMP <=> 3'-AMP. 2',3'-Cyclic AMP + H2O <=> 3'-AMP (R03537, EC 3.1.4.16). Catalysed by 2',3'-cyclic-nucleotide 2'-phosphodiesterase / 3'-nucleotidase: FI9785_1134.
* 3'-AMP <=> Adenosine. 3'-AMP + H2O <=> Adenosine + Orthophosphate (R01562, EC 3.1.3.6). Catalysed by 2',3'-cyclic-nucleotide 2'-phosphodiesterase / 3'-nucleotidase: FI9785_1134.
* 2',3'-Cyclic UMP <=> 3'-UMP. 2',3'-Cyclic UMP + H2O <=> 3'-UMP (R03538, EC 3.1.4.16). Catalysed by 2',3'-cyclic-nucleotide 2'-phosphodiesterase / 3'-nucleotidase: FI9785_1134.
* 3'-UMP <=> Uridine. 3'-UMP + H2O <=> Uridine + Orthophosphate (R01877, EC 3.1.3.6). Catalysed by 2',3'-cyclic-nucleotide 2'-phosphodiesterase / 3'-nucleotidase: FI9785_1134.
* Carbamate <=> Carbamoyl phosphate. ATP + Carbamate <=> ADP + Carbamoyl phosphate (R01395, EC 6.3.5.5). Catalysed by carbamoyl-phosphate synthase large subunit: carB; carbamoyl-phosphate synthase small subunit: carA.
* Glutaminyl-tRNA <=> L-Glutamyl-tRNA(Gln). Glutaminyl-tRNA + L-Glutamate + Orthophosphate + ADP <=> L-Glutamyl-tRNA(Gln) + L-Glutamine + ATP + H2O (R03905, EC 6.3.5.7). Catalysed by aspartyl-tRNA(Asn)/glutamyl-tRNA(Gln) amidotransferase subunit A: gatA (FI9785_1506); aspartyl-tRNA(Asn)/glutamyl-tRNA(Gln) amidotransferase subunit B: gatB (FI9785_1505); aspartyl-tRNA(Asn)/glutamyl-tRNA(Gln) amidotransferase subunit C: gatC (FI9785_1507).
* L-Glutamyl-tRNA(Gln) <=> L-Glutamate. ATP + L-Glutamate + tRNA(Gln) <=> AMP + Diphosphate + L-Glutamyl-tRNA(Gln) (R03651, EC 6.1.1.24). Catalysed by nondiscriminating glutamyl-tRNA synthetase: gltX.
* 2',3'-Cyclic CMP <=> 3'-CMP. 2',3'-Cyclic CMP + H2O <=> 3'-CMP (R03929, EC 3.1.4.16). Catalysed by 2',3'-cyclic-nucleotide 2'-phosphodiesterase / 3'-nucleotidase: FI9785_1134.
* 3'-CMP <=> Cytidine. 3'-CMP + H2O <=> Cytidine + Orthophosphate (R02370, EC 3.1.3.6). Catalysed by 2',3'-cyclic-nucleotide 2'-phosphodiesterase / 3'-nucleotidase: FI9785_1134.
* alpha-D-Galactosyl-(1->4)-beta-D-galactosyl-(1->4)-beta-D-glucosyl-(1<->1)-ceramide <=> Lactosylceramide. alpha-D-Galactosyl-(1->4)-beta-D-galactosyl-(1->4)-beta-D-glucosyl-(1<->1)-ceramide + H2O <=> D-Galactose + Lactosylceramide (R03618, EC 3.2.1.22). Catalysed by alpha-galactosidase: melA.
* L-Selenocystathionine <=> Selenohomocysteine. L-Selenocystathionine + H2O <=> Selenohomocysteine + Ammonia + Pyruvate (R04941, EC 4.4.1.13). Catalysed by cysteine-S-conjugate beta-lyase: patB.
* L-Selenomethionine <=> Selenomethionyl-tRNA(Met). ATP + L-Selenomethionine + tRNA(Met) <=> AMP + Diphosphate + Selenomethionyl-tRNA(Met) (R04773, EC 6.1.1.10). Catalysed by methionyl-tRNA synthetase: metS (FI9785_278).
* 2',3'-Cyclic GMP <=> Guanosine 3'-phosphate. 2',3'-Cyclic GMP + H2O <=> Guanosine 3'-phosphate (R05135, EC 3.1.4.16). Catalysed by 2',3'-cyclic-nucleotide 2'-phosphodiesterase / 3'-nucleotidase: FI9785_1134.
* Guanosine 3'-phosphate <=> Guanosine. Guanosine 3'-phosphate + H2O <=> Guanosine + Orthophosphate (R02148, EC 3.1.3.6). Catalysed by 2',3'-cyclic-nucleotide 2'-phosphodiesterase / 3'-nucleotidase: FI9785_1134.
* trans-3-Chloroallyl aldehyde <=> trans-3-Chloro-2-propene-1-ol. trans-3-Chloro-2-propene-1-ol + NAD+ <=> trans-3-Chloroallyl aldehyde + NADH + H+ (R05233, EC 1.1.1.1). Catalysed by acetaldehyde dehydrogenase / alcohol dehydrogenase: adhE.
* cis-3-Chloroallyl aldehyde <=> cis-3-Chloro-2-propene-1-ol. cis-3-Chloro-2-propene-1-ol + NAD+ <=> cis-3-Chloroallyl aldehyde + NADH + H+ (R05234, EC 1.1.1.1). Catalysed by acetaldehyde dehydrogenase / alcohol dehydrogenase: adhE.
* D-Sorbitol <=> Sorbitol 6-phosphate. Protein N(pi)-phospho-L-histidine + D-Sorbitol <=> Protein histidine + Sorbitol 6-phosphate (R05820, EC 2.7.1.198). Catalysed by glucitol/sorbitol PTS system EIIA component: FI9785_1374.
* FADH2 <=> FAD. FADH2 + NAD+ <=> FAD + NADH + H+ (R09748, EC 1.5.1.36). Catalysed by flavin reductase (NADH) subunit 1: FI9785_1677; flavin reductase (NADH) subunit 2: FI9785_1676.
* Reduced riboflavin <=> Riboflavin. Reduced riboflavin + NAD+ <=> Riboflavin + NADH + H+ (R09750, EC 1.5.1.36). Catalysed by flavin reductase (NADH) subunit 1: FI9785_1677; flavin reductase (NADH) subunit 2: FI9785_1676.
* scyllo-Inositol <=> 2,4,6/3,5-Pentahydroxycyclohexanone. scyllo-Inositol + NADP+ <=> 2,4,6/3,5-Pentahydroxycyclohexanone + NADPH + H+ (R09954, EC 1.1.1.-). Catalysed by scyllo-inositol 2-dehydrogenase (NADP+): FI9785_229.
* Isomaltose <=> D-Glucose. Isomaltose + H2O <=> alpha-D-Glucose + D-Glucose (R01718, EC 3.2.1.10). Catalysed by oligo-1,6-glucosidase: malL.
* Acyl-[acyl-carrier protein] <=> Acyl phosphate. Acyl-[acyl-carrier protein] + Orthophosphate <=> Acyl phosphate + Acyl-carrier protein (R12240, EC 2.3.1.274). Catalysed by phosphate acyltransferase: plsX (FI9785_736).

[Other genes on the map]
* aha1 (FI9785_799): H(+)-transporting ATPase [K01535; EC 7.1.2.1]
* atpB (FI9785_1274): ATP synthase F0, A subunit [K02108]
* atpF (FI9785_1272): ATP synthase F0, B subunit [K02109]
* atpE (FI9785_1273): ATP synthase C chain [K02110]
* atpA (FI9785_1270): ATP synthase F1, alpha subunit [K02111; EC 7.1.2.2, 7.2.2.1]
* atpD (FI9785_1268): ATP synthase F1, beta subunit [K02112; EC 7.1.2.2, 7.2.2.1]
* atpH (FI9785_1271): ATP synthase F1, delta subunit [K02113]
* atpC (FI9785_1267): ATP synthase F1, epsilon subunit [K02114]
* atpG (FI9785_1269): ATP synthase F1, gamma subunit [K02115]
* nagB (FI9785_1778): glucosamine-6-phosphate isomerase [K02564; EC 3.5.99.6]
* FI9785_508: putative bifunctional glycosyltransferase/transpeptidase penicillin-binding protein [K03693]
* pbp1A (FI9785_985): penicillin-binding protein 1A [K05366; EC 2.4.99.28, 3.4.16.4]
* dacA (FI9785_527): dacA [K07258; EC 3.4.16.4]
* pbp_2B (FI9785_1236): Penicillin-binding protein 2B [K08724]
* pbp2a (FI9785_1467): Penicillin-binding protein 2A [K12555; EC 2.4.99.28, 3.4.16.4]
* pbp (FI9785_1414): Penicillin-binding protein [K21465]

[Modules complete in this genome]
* C10-C20 isoprenoid biosynthesis, bacteria (M00364)
* C1-unit interconversion, prokaryotes (M00140)
* Glycolysis, core module involving three-carbon compounds (M00002)
* PRPP biosynthesis, ribose-5P => PRPP (M00005)
* Pentose phosphate pathway, oxidative phase, glucose-6P => ribulose-5P (M00006)
* Lysine biosynthesis, acetyl-DAP pathway, aspartate => lysine (M00525)
* Coenzyme A biosynthesis, pantothenate => CoA (M00120)
* Galactose degradation, Leloir pathway, galactose => alpha-D-glucose-1P (M00632)
* UDP-Gal biosynthesis, Gal => UDP-Gal (M00554)
* F-type ATPase, prokaryotes and chloroplasts (M00157)
* Phosphate acetyltransferase-acetate kinase pathway, acetyl-CoA => acetate (M00579)
* UDP-GlcNAc biosynthesis, prokaryotes, Fru-6P => UDP-GlcNAc (M00909)
* UDP-MurNAc biosynthesis, Fru-6P => UDP-MurNAc (M00995)
* UDP-Galf biosynthesis, UDP-Glc => UDP-Galf (M01004)

[Related pathways]
* Glycolysis / Gluconeogenesis; Citrate cycle (TCA cycle); Pentose phosphate pathway; Pentose and glucuronate interconversions; Fructose and mannose metabolism; Galactose metabolism; Fatty acid biosynthesis; Fatty acid degradation; Secondary bile acid biosynthesis; Ubiquinone and other terpenoid-quinone biosynthesis; Oxidative phosphorylation; Arginine biosynthesis; Purine metabolism; Pyrimidine metabolism; Alanine, aspartate and glutamate metabolism; Glycine, serine and threonine metabolism; Monobactam biosynthesis; Cysteine and methionine metabolism; Valine, leucine and isoleucine degradation; Valine, leucine and isoleucine biosynthesis; Lysine biosynthesis; Lysine degradation; Arginine and proline metabolism; Tyrosine metabolism; Benzoate degradation; Taurine and hypotaurine metabolism; Selenocompound metabolism; Cyanoamino acid metabolism; D-Amino acid metabolism; Glutathione metabolism; Starch and sucrose metabolism; Amino sugar and nucleotide sugar metabolism; O-Antigen nucleotide sugar biosynthesis; O-Antigen repeat unit biosynthesis; Exopolysaccharide biosynthesis; Peptidoglycan biosynthesis; Teichoic acid biosynthesis; Glycerolipid metabolism; Inositol phosphate metabolism; Glycerophospholipid metabolism; Sphingolipid metabolism; Pyruvate metabolism; Chloroalkane and chloroalkene degradation; Naphthalene degradation; Glyoxylate and dicarboxylate metabolism; Propanoate metabolism; Butanoate metabolism; C5-Branched dibasic acid metabolism; One carbon pool by folate; Methane metabolism; Carbon fixation by Calvin cycle; Other carbon fixation pathways; Thiamine metabolism; Riboflavin metabolism; Vitamin B6 metabolism; Nicotinate and nicotinamide metabolism; Pantothenate and CoA biosynthesis; Biotin metabolism; Folate biosynthesis; Terpenoid backbone biosynthesis
